A KEGG organism pathway
Organism: Peribacillus sp. JNUCC41 (Prokaryotes > Bacteria > Bacilli > Peribacillus)
Derived from the reference map by orthology, which does not show that the pathway is active here.
Only part of this genome's gene assignments is listed here. (part 2 of 8)

Reaction sequence 7:
Step 2: (S)-2-Acetolactate <=> 3-Hydroxy-3-methyl-2-oxobutanoic acid (R05071, EC 1.1.1.86). Catalysed by ketol-acid reductoisomerase: ilvC (JNUCC41_00965).
Step 3: 3-Hydroxy-3-methyl-2-oxobutanoic acid => (R)-2,3-Dihydroxy-3-methylbutanoate. (R)-2,3-Dihydroxy-3-methylbutanoate + NADP+ <=> 3-Hydroxy-3-methyl-2-oxobutanoic acid + NADPH + H+ (R04440, EC 1.1.1.86). Catalysed by ketol-acid reductoisomerase: ilvC.
  Alternative to steps 2-3: (S)-2-Acetolactate => (R)-2,3-Dihydroxy-3-methylbutanoate. (R)-2,3-Dihydroxy-3-methylbutanoate + NADP+ <=> (S)-2-Acetolactate + NADPH + H+ (R04439, EC 1.1.1.86). Catalysed by ketol-acid reductoisomerase: ilvC.
Step 4: (R)-2,3-Dihydroxy-3-methylbutanoate <=> 3-Methyl-2-oxobutanoic acid. (R)-2,3-Dihydroxy-3-methylbutanoate <=> 3-Methyl-2-oxobutanoic acid + H2O (R04441, EC 4.2.1.9). Catalysed by dihydroxy-acid dehydratase: JNUCC41_23045, ilvD (JNUCC41_24135).
Step 5: 3-Methyl-2-oxobutanoic acid <=> L-Valine. L-Valine + 2-Oxoglutarate <=> 3-Methyl-2-oxobutanoic acid + L-Glutamate (R01214, EC 2.6.1.42). Catalysed by branched-chain amino acid aminotransferase: JNUCC41_22655.
Step 6: New starting compound: 2-Oxobutanoate <=> (S)-2-Aceto-2-hydroxybutanoate. Pyruvate + 2-Oxobutanoate <=> (S)-2-Aceto-2-hydroxybutanoate + CO2 (R08648, EC 2.2.1.6). Catalysed by acetolactate synthase I/II/III large subunit: ilvB, JNUCC41_13945, JNUCC41_19445, JNUCC41_20700, JNUCC41_23545, JNUCC41_24585; acetolactate synthase I/III small subunit: ilvN.
Step 7: (S)-2-Aceto-2-hydroxybutanoate <=> (R)-3-Hydroxy-3-methyl-2-oxopentanoate (R05069, EC 1.1.1.86). Catalysed by ketol-acid reductoisomerase: ilvC.
Step 8: (R)-3-Hydroxy-3-methyl-2-oxopentanoate => (R)-2,3-Dihydroxy-3-methylpentanoate. (R)-2,3-Dihydroxy-3-methylpentanoate + NADP+ <=> (R)-3-Hydroxy-3-methyl-2-oxopentanoate + NADPH + H+ (R05068, EC 1.1.1.86). Catalysed by ketol-acid reductoisomerase: ilvC.
Step 9: (R)-2,3-Dihydroxy-3-methylpentanoate <=> (S)-3-Methyl-2-oxopentanoic acid. (R)-2,3-Dihydroxy-3-methylpentanoate <=> (S)-3-Methyl-2-oxopentanoic acid + H2O (R05070, EC 4.2.1.9). Catalysed by dihydroxy-acid dehydratase: JNUCC41_23045, ilvD.
Step 10: (S)-3-Methyl-2-oxopentanoic acid <=> L-Isoleucine. L-Isoleucine + 2-Oxoglutarate <=> (S)-3-Methyl-2-oxopentanoic acid + L-Glutamate (R02199, EC 2.6.1.42). Catalysed by branched-chain amino acid aminotransferase: JNUCC41_22655.

Reaction sequence 8:
Step 1: L-Methionine <=> S-Adenosyl-L-methionine. Orthophosphate + Diphosphate + S-Adenosyl-L-methionine <=> ATP + L-Methionine + H2O (R00177, EC 2.5.1.6). Catalysed by S-adenosylmethionine synthetase: JNUCC41_05935.
Step 2: S-Adenosyl-L-methionine <=> S-Adenosylmethioninamine. S-Adenosyl-L-methionine + H+ <=> S-Adenosylmethioninamine + CO2 (R00178, EC 4.1.1.50). Catalysed by S-adenosylmethionine decarboxylase: JNUCC41_01310, speD (JNUCC41_22260).
Step 3: S-Adenosylmethioninamine <=> 5'-Methylthioadenosine. S-Adenosylmethioninamine + Putrescine <=> 5'-Methylthioadenosine + Spermidine (R01920, EC 2.5.1.16). Catalysed by spermidine synthase: speE (JNUCC41_08260), JNUCC41_17750.
Step 4: 5'-Methylthioadenosine <=> 5-Methylthio-D-ribose. 5'-Methylthioadenosine + H2O <=> Adenine + 5-Methylthio-D-ribose (R01401, EC 3.2.2.9). Catalysed by adenosylhomocysteine nucleosidase: JNUCC41_03225, JNUCC41_04660, mtnN (JNUCC41_26485).
Step 5: 5-Methylthio-D-ribose <=> S-Methyl-5-thio-D-ribose 1-phosphate. ATP + 5-Methylthio-D-ribose <=> ADP + S-Methyl-5-thio-D-ribose 1-phosphate (R04143, EC 2.7.1.100). Catalysed by 5-methylthioribose kinase: JNUCC41_23890.
  Alternative to steps 4-5: 5'-Methylthioadenosine <=> S-Methyl-5-thio-D-ribose 1-phosphate. 5'-Methylthioadenosine + Orthophosphate <=> Adenine + S-Methyl-5-thio-D-ribose 1-phosphate (R01402, EC 2.4.2.28). Catalysed by purine-nucleoside/S-methyl-5'-thioadenosine phosphorylase / adenosine deaminase: pgeF (JNUCC41_16585).
Step 6: S-Methyl-5-thio-D-ribose 1-phosphate <=> S-Methyl-5-thio-D-ribulose 1-phosphate (R04420, EC 5.3.1.23). Catalysed by methylthioribose-1-phosphate isomerase: mtnA (JNUCC41_23895).
Step 7: S-Methyl-5-thio-D-ribulose 1-phosphate <=> 2,3-Diketo-5-methylthiopentyl-1-phosphate. S-Methyl-5-thio-D-ribulose 1-phosphate <=> 2,3-Diketo-5-methylthiopentyl-1-phosphate + H2O (R07392, EC 4.2.1.109). Catalysed by methylthioribulose-1-phosphate dehydratase: JNUCC41_23865.
Step 8: 2,3-Diketo-5-methylthiopentyl-1-phosphate <=> 2-Hydroxy-3-keto-5-methylthiopentenyl-1-phosphate (R07393, EC 5.3.2.5). Catalysed by 2,3-diketo-5-methylthiopentyl-1-phosphate enolase: mtnW (JNUCC41_23875).
Step 9: 2-Hydroxy-3-keto-5-methylthiopentenyl-1-phosphate <=> 1,2-Dihydroxy-5-(methylthio)pent-1-en-3-one. 2-Hydroxy-3-keto-5-methylthiopentenyl-1-phosphate + H2O <=> 1,2-Dihydroxy-5-(methylthio)pent-1-en-3-one + Orthophosphate (R07394, EC 3.1.3.87). Catalysed by 2-hydroxy-3-keto-5-methylthiopentenyl-1-phosphate phosphatase: JNUCC41_23870.
Step 10: 1,2-Dihydroxy-5-(methylthio)pent-1-en-3-one <=> 4-Methylthio-2-oxobutanoic acid. 1,2-Dihydroxy-5-(methylthio)pent-1-en-3-one + Oxygen <=> 4-Methylthio-2-oxobutanoic acid + Formate (R07364, EC 1.13.11.54). Catalysed by 1,2-dihydroxy-3-keto-5-methylthiopentene dioxygenase: JNUCC41_23860.
Step 11: 4-Methylthio-2-oxobutanoic acid => L-Methionine. L-Glutamine + 4-Methylthio-2-oxobutanoic acid <=> 2-Oxoglutaramate + L-Methionine (R12507, EC 2.6.1.117). Catalysed by L-glutamine---4-(methylsulfanyl)-2-oxobutanoate aminotransferase: JNUCC41_23880.

Reaction sequence 9:
Step 1: alpha-D-Glucose <=> alpha-D-Glucose 6-phosphate. ATP + alpha-D-Glucose <=> ADP + alpha-D-Glucose 6-phosphate (R01786, EC 2.7.1.2). Catalysed by glucokinase: JNUCC41_25990.
Step 2: alpha-D-Glucose 6-phosphate <=> D-Fructose 6-phosphate. Reaction R13199 (JNUCC41_06615), as in step 9 of reaction sequence 6.
Step 3: D-Fructose 6-phosphate <=> D-Fructose 1,6-bisphosphate. ATP + D-Fructose 6-phosphate <=> ADP + D-Fructose 1,6-bisphosphate (R00756, EC 2.7.1.11). Catalysed by 6-phosphofructokinase 1: pfkA (JNUCC41_01405).
Step 4: D-Fructose 1,6-bisphosphate <=> Glycerone phosphate + D-Glyceraldehyde 3-phosphate (R01068, EC 4.1.2.13). Catalysed by fructose-bisphosphate aldolase, class II: JNUCC41_08170, JNUCC41_13900.
Step 5: Glycerone phosphate <=> D-Glyceraldehyde 3-phosphate. D-Glyceraldehyde 3-phosphate <=> Glycerone phosphate (R01015, EC 5.3.1.1). Catalysed by triosephosphate isomerase (TIM): JNUCC41_07345.
Step 6: D-Glyceraldehyde 3-phosphate <=> 3-Phospho-D-glyceroyl phosphate. D-Glyceraldehyde 3-phosphate + Orthophosphate + NAD+ <=> 3-Phospho-D-glyceroyl phosphate + NADH + H+ (R01061, EC 1.2.1.12, 1.2.1.59). Catalysed by glyceraldehyde 3-phosphate dehydrogenase (phosphorylating): gap (JNUCC41_07355); glyceraldehyde-3-phosphate dehydrogenase (NAD(P)+) (phosphorylating): JNUCC41_01315. Alternatively: D-Glyceraldehyde 3-phosphate + Orthophosphate + NADP+ <=> 3-Phospho-D-glyceroyl phosphate + NADPH + H+ (R01063, EC 1.2.1.59). Catalysed by glyceraldehyde-3-phosphate dehydrogenase (NAD(P)+) (phosphorylating): JNUCC41_01315.
Step 7: 3-Phospho-D-glyceroyl phosphate <=> 3-Phospho-D-glycerate. ATP + 3-Phospho-D-glycerate <=> ADP + 3-Phospho-D-glyceroyl phosphate (R01512, EC 2.7.2.3). Catalysed by phosphoglycerate kinase: JNUCC41_07350.
Step 8: 3-Phospho-D-glycerate <=> 2-Phospho-D-glycerate. 2-Phospho-D-glycerate <=> 3-Phospho-D-glycerate (R01518, EC 5.4.2.11, 5.4.2.12). Catalysed by 2,3-bisphosphoglycerate-dependent phosphoglycerate mutase: JNUCC41_03790, JNUCC41_17465; 2,3-bisphosphoglycerate-independent phosphoglycerate mutase: JNUCC41_07340.
Step 9: 2-Phospho-D-glycerate <=> Phosphoenolpyruvate. 2-Phospho-D-glycerate <=> Phosphoenolpyruvate + H2O (R00658, EC 4.2.1.11). Catalysed by enolase 1/2/3: eno (JNUCC41_07335).
Step 10: Phosphoenolpyruvate <=> Pyruvate. ATP + Pyruvate <=> ADP + Phosphoenolpyruvate (R00200, EC 2.7.1.40). Catalysed by pyruvate kinase: pyk (JNUCC41_01400).

Reaction sequence 10:
Step 1: 5-Phospho-alpha-D-ribose 1-diphosphate <=> 1-(5-Phospho-D-ribosyl)-ATP. 1-(5-Phospho-D-ribosyl)-ATP + Diphosphate <=> ATP + 5-Phospho-alpha-D-ribose 1-diphosphate (R01071, EC 2.4.2.17). Catalysed by ATP phosphoribosyltransferase: JNUCC41_07450; ATP phosphoribosyltransferase regulatory subunit: JNUCC41_07455.
Step 2: 1-(5-Phospho-D-ribosyl)-ATP <=> Phosphoribosyl-AMP. 1-(5-Phospho-D-ribosyl)-ATP + H2O <=> Phosphoribosyl-AMP + Diphosphate (R04035, EC 3.6.1.31). Catalysed by phosphoribosyl-AMP cyclohydrolase / phosphoribosyl-ATP pyrophosphohydrolase: JNUCC41_07420.
Step 3: Phosphoribosyl-AMP <=> 5-(5-Phospho-D-ribosylaminoformimino)-1-(5-phosphoribosyl)-imidazole-4-carboxamide. Phosphoribosyl-AMP + H2O <=> 5-(5-Phospho-D-ribosylaminoformimino)-1-(5-phosphoribosyl)-imidazole-4-carboxamide (R04037, EC 3.5.4.19). Catalysed by phosphoribosyl-AMP cyclohydrolase / phosphoribosyl-ATP pyrophosphohydrolase: JNUCC41_07420.
Step 4: 5-(5-Phospho-D-ribosylaminoformimino)-1-(5-phosphoribosyl)-imidazole-4-carboxamide <=> N-(5'-Phospho-D-1'-ribulosylformimino)-5-amino-1-(5''-phospho-D-ribosyl)-4-imidazolecarboxamide (R04640, EC 5.3.1.16). Catalysed by phosphoribosylformimino-5-aminoimidazole carboxamide ribotide isomerase: hisA (JNUCC41_07430).
Step 5: N-(5'-Phospho-D-1'-ribulosylformimino)-5-amino-1-(5''-phospho-D-ribosyl)-4-imidazolecarboxamide <=> D-erythro-1-(Imidazol-4-yl)glycerol 3-phosphate. N-(5'-Phospho-D-1'-ribulosylformimino)-5-amino-1-(5''-phospho-D-ribosyl)-4-imidazolecarboxamide + L-Glutamine <=> D-erythro-1-(Imidazol-4-yl)glycerol 3-phosphate + 1-(5'-Phosphoribosyl)-5-amino-4-imidazolecarboxamide + L-Glutamate (R04558, EC 4.3.2.10). Catalysed by imidazole glycerol-phosphate synthase subunit HisF: hisF (JNUCC41_07425); imidazole glycerol-phosphate synthase subunit HisH: hisH (JNUCC41_07435).
Step 6: D-erythro-1-(Imidazol-4-yl)glycerol 3-phosphate <=> 3-(Imidazol-4-yl)-2-oxopropyl phosphate. D-erythro-1-(Imidazol-4-yl)glycerol 3-phosphate <=> 3-(Imidazol-4-yl)-2-oxopropyl phosphate + H2O (R03457, EC 4.2.1.19). Catalysed by imidazoleglycerol-phosphate dehydratase: hisB (JNUCC41_07440).
Step 7: 3-(Imidazol-4-yl)-2-oxopropyl phosphate <=> L-Histidinol phosphate. L-Histidinol phosphate + 2-Oxoglutarate <=> 3-(Imidazol-4-yl)-2-oxopropyl phosphate + L-Glutamate (R03243, EC 2.6.1.9). Catalysed by histidinol-phosphate aminotransferase: JNUCC41_14335, JNUCC41_25020.
Step 8: L-Histidinol phosphate <=> L-Histidinol. L-Histidinol phosphate + H2O <=> L-Histidinol + Orthophosphate (R03013, EC 3.1.3.15). Catalysed by histidinol-phosphatase (PHP family): hisJ (JNUCC41_01615), JNUCC41_24285.
Step 9: L-Histidinol <=> L-Histidinal. L-Histidinol + NAD+ <=> L-Histidinal + NADH + H+ (R03012, EC 1.1.1.23). Catalysed by histidinol dehydrogenase: hisD (JNUCC41_07445).
Step 10: L-Histidinal <=> L-Histidine. L-Histidinal + H2O + NAD+ <=> L-Histidine + NADH + H+ (R01163, EC 1.1.1.23). Catalysed by histidinol dehydrogenase: hisD.

Reaction sequence 11:
Step 1: L-Aspartate <=> 4-Phospho-L-aspartate. ATP + L-Aspartate <=> ADP + 4-Phospho-L-aspartate (R00480, EC 2.7.2.4). Catalysed by aspartate kinase: JNUCC41_01080, JNUCC41_11730, dapG (JNUCC41_17265).
Step 2: 4-Phospho-L-aspartate <=> L-Aspartate 4-semialdehyde. L-Aspartate 4-semialdehyde + Orthophosphate + NADP+ <=> 4-Phospho-L-aspartate + NADPH + H+ (R02291, EC 1.2.1.11). Catalysed by aspartate-semialdehyde dehydrogenase: asd (JNUCC41_17260).
Step 3: L-Aspartate 4-semialdehyde <=> (2S,4S)-4-Hydroxy-2,3,4,5-tetrahydrodipicolinate. L-Aspartate 4-semialdehyde + Pyruvate <=> (2S,4S)-4-Hydroxy-2,3,4,5-tetrahydrodipicolinate + H2O (R10147, EC 4.3.3.7). Catalysed by 4-hydroxy-tetrahydrodipicolinate synthase: dapA (JNUCC41_17270), dapA (JNUCC41_23090), hpaI (JNUCC41_24880).
Step 4: (2S,4S)-4-Hydroxy-2,3,4,5-tetrahydrodipicolinate <=> 2,3,4,5-Tetrahydrodipicolinate. 2,3,4,5-Tetrahydrodipicolinate + NAD+ + H2O <=> (2S,4S)-4-Hydroxy-2,3,4,5-tetrahydrodipicolinate + NADH + H+ (R04198, EC 1.17.1.8). Catalysed by 4-hydroxy-tetrahydrodipicolinate reductase: JNUCC41_24950. Alternatively: 2,3,4,5-Tetrahydrodipicolinate + NADP+ + H2O <=> (2S,4S)-4-Hydroxy-2,3,4,5-tetrahydrodipicolinate + NADPH + H+ (R04199, EC 1.17.1.8). Catalysed by 4-hydroxy-tetrahydrodipicolinate reductase: JNUCC41_24950.
Step 5: 2,3,4,5-Tetrahydrodipicolinate <=> N-Acetyl-L-2-amino-6-oxopimelate. 2,3,4,5-Tetrahydrodipicolinate + Acetyl-CoA + H2O <=> N-Acetyl-L-2-amino-6-oxopimelate + CoA (R04364, EC 2.3.1.89). Catalysed by tetrahydrodipicolinate N-acetyltransferase: dapD (JNUCC41_16125).
Step 6: N-Acetyl-L-2-amino-6-oxopimelate <=> N6-Acetyl-LL-2,6-diaminoheptanedioate. N6-Acetyl-LL-2,6-diaminoheptanedioate + 2-Oxoglutarate <=> N-Acetyl-L-2-amino-6-oxopimelate + L-Glutamate (R04467, EC 2.6.1.-). Catalysed by aminotransferase: JNUCC41_16025.
Step 7: N6-Acetyl-LL-2,6-diaminoheptanedioate <=> LL-2,6-Diaminoheptanedioate. N6-Acetyl-LL-2,6-diaminoheptanedioate + H2O <=> Acetate + LL-2,6-Diaminoheptanedioate (R02733, EC 3.5.1.47). Catalysed by N-acetyldiaminopimelate deacetylase: JNUCC41_16130.
Step 8: LL-2,6-Diaminoheptanedioate <=> meso-2,6-Diaminoheptanedioate (R02735, EC 5.1.1.7). Catalysed by diaminopimelate epimerase: JNUCC41_23730.
Step 9: meso-2,6-Diaminoheptanedioate <=> L-Lysine. meso-2,6-Diaminoheptanedioate <=> L-Lysine + CO2 (R00451, EC 4.1.1.20). Catalysed by diaminopimelate decarboxylase: lysA (JNUCC41_25360).

Reaction sequence 12 (genes listed for only part of it):
Step 1: L-Aspartate <=> 4-Phospho-L-aspartate. Reaction R00480 (JNUCC41_01080, JNUCC41_11730, dapG), as in step 1 of reaction sequence 11.
Step 2: 4-Phospho-L-aspartate <=> L-Aspartate 4-semialdehyde. Reaction R02291 (asd), as in step 2 of reaction sequence 11.
Step 3: L-Aspartate 4-semialdehyde <=> L-Homoserine. L-Homoserine + NAD+ <=> L-Aspartate 4-semialdehyde + NADH + H+ (R01773, EC 1.1.1.3). Catalysed by homoserine dehydrogenase: JNUCC41_06880. Alternatively: L-Homoserine + NADP+ <=> L-Aspartate 4-semialdehyde + NADPH + H+ (R01775, EC 1.1.1.3). Catalysed by homoserine dehydrogenase: JNUCC41_06880.
Step 4: L-Homoserine <=> O-Succinyl-L-homoserine. Succinyl-CoA + L-Homoserine <=> CoA + O-Succinyl-L-homoserine (R01777, EC 2.3.1.46). Catalysed by homoserine O-succinyltransferase/O-acetyltransferase: metA (JNUCC41_24170).
Step 5: O-Succinyl-L-homoserine <=> L-Cystathionine. O-Succinyl-L-homoserine + L-Cysteine <=> L-Cystathionine + Succinate (R03260, EC 2.5.1.48). Catalysed by cystathionine gamma-synthase: JNUCC41_14440.
Step 6: From the product of step 3: L-Homoserine <=> O-Phospho-L-homoserine. ATP + L-Homoserine <=> ADP + O-Phospho-L-homoserine (R01771, EC 2.7.1.39). Catalysed by homoserine kinase: JNUCC41_06870.
Step 7: O-Phospho-L-homoserine <=> L-Cystathionine. Reaction R13363.
Step 8: L-Cystathionine <=> L-Homocysteine. L-Cystathionine + H2O <=> L-Homocysteine + Ammonia + Pyruvate (R01286, EC 4.4.1.13). Catalysed by cysteine-S-conjugate beta-lyase: metC (JNUCC41_14435); cysteine-S-conjugate beta-lyase: JNUCC41_06665, JNUCC41_10910.
Step 9: L-Homocysteine <=> L-Methionine. 5-Methyltetrahydrofolate + L-Homocysteine <=> Tetrahydrofolate + L-Methionine (R00946, EC 2.1.1.13). Catalysed by 5-methyltetrahydrofolate--homocysteine methyltransferase: metH (JNUCC41_23705); methionine synthase / methylenetetrahydrofolate reductase (NADH): JNUCC41_23710. Alternatively: 5-Methyltetrahydropteroyltri-L-glutamate + L-Homocysteine <=> Tetrahydropteroyltri-L-glutamate + L-Methionine (R04405, EC 2.1.1.14). Catalysed by 5-methyltetrahydropteroyltriglutamate--homocysteine methyltransferase: metE (JNUCC41_12775).

Reaction sequence 13:
Step 1: Malonyl-[acyl-carrier protein] <=> Malonyl-[acp] methyl ester. S-Adenosyl-L-methionine + Malonyl-[acyl-carrier protein] <=> S-Adenosyl-L-homocysteine + Malonyl-[acp] methyl ester (R09543, EC 2.1.1.197). Catalysed by malonyl-CoA O-methyltransferase: bioC (JNUCC41_11470).
Step 2: Malonyl-[acp] methyl ester <=> 3-Ketoglutaryl-[acp] methyl ester. Malonyl-[acp] methyl ester + Malonyl-[acyl-carrier protein] <=> 3-Ketoglutaryl-[acp] methyl ester + CO2 + Acyl-carrier protein (R10115, EC 2.3.1.179). Catalysed by 3-oxoacyl-[acyl-carrier-protein] synthase II: fabF.
Step 3: 3-Ketoglutaryl-[acp] methyl ester <=> 3-Hydroxyglutaryl-[acp] methyl ester. 3-Ketoglutaryl-[acp] methyl ester + NADPH + H+ <=> 3-Hydroxyglutaryl-[acp] methyl ester + NADP+ (R10116, EC 1.1.1.100). Catalysed by 3-oxoacyl-[acyl-carrier protein] reductase: JNUCC41_03550, JNUCC41_16010, fabG, JNUCC41_17335, JNUCC41_18345, JNUCC41_20535, JNUCC41_20785, JNUCC41_23800.
Step 4: 3-Hydroxyglutaryl-[acp] methyl ester <=> Enoylglutaryl-[acp] methyl ester. 3-Hydroxyglutaryl-[acp] methyl ester <=> Enoylglutaryl-[acp] methyl ester + H2O (R10117, EC 4.2.1.59). Catalysed by 3-hydroxyacyl-[acyl-carrier-protein] dehydratase: fabZ.
Step 5: Enoylglutaryl-[acp] methyl ester <=> Glutaryl-[acp] methyl ester. Enoylglutaryl-[acp] methyl ester + NADPH + H+ <=> Glutaryl-[acp] methyl ester + NADP+ (R10118, EC 1.3.1.10). Catalysed by enoyl-[acyl-carrier protein] reductase I: fabI.
Step 6: Glutaryl-[acp] methyl ester <=> 3-Ketopimeloyl-[acp] methyl ester. Glutaryl-[acp] methyl ester + Malonyl-[acyl-carrier protein] <=> 3-Ketopimeloyl-[acp] methyl ester + CO2 + Acyl-carrier protein (R10119, EC 2.3.1.179). Catalysed by 3-oxoacyl-[acyl-carrier-protein] synthase II: fabF.
Step 7: 3-Ketopimeloyl-[acp] methyl ester <=> 3-Hydroxypimeloyl-[acp] methyl ester. 3-Ketopimeloyl-[acp] methyl ester + NADPH + H+ <=> 3-Hydroxypimeloyl-[acp] methyl ester + NADP+ (R10120, EC 1.1.1.100). Catalysed by 3-oxoacyl-[acyl-carrier protein] reductase: JNUCC41_03550, JNUCC41_16010, fabG, JNUCC41_17335, JNUCC41_18345, JNUCC41_20535, JNUCC41_20785, JNUCC41_23800.
Step 8: 3-Hydroxypimeloyl-[acp] methyl ester <=> Enoylpimeloyl-[acp] methyl ester. 3-Hydroxypimeloyl-[acp] methyl ester <=> Enoylpimeloyl-[acp] methyl ester + H2O (R10121, EC 4.2.1.59). Catalysed by 3-hydroxyacyl-[acyl-carrier-protein] dehydratase: fabZ.
Step 9: Enoylpimeloyl-[acp] methyl ester <=> Pimeloyl-[acyl-carrier protein] methyl ester. Enoylpimeloyl-[acp] methyl ester + NADPH + H+ <=> Pimeloyl-[acyl-carrier protein] methyl ester + NADP+ (R10122, EC 1.3.1.10). Catalysed by enoyl-[acyl-carrier protein] reductase I: fabI.
Step 10: Pimeloyl-[acyl-carrier protein] methyl ester <=> Pimeloyl-[acyl-carrier protein]. Pimeloyl-[acyl-carrier protein] methyl ester + H2O <=> Pimeloyl-[acyl-carrier protein] + Methanol (R09725, EC 3.1.1.85). Catalysed by pimeloyl-[acyl-carrier protein] methyl ester esterase: JNUCC41_11475.

Reaction sequence 14:
Step 1: GTP <=> 2,5-Diamino-6-(5-phospho-D-ribosylamino)pyrimidin-4(3H)-one. GTP + 4 H2O <=> Formate + 2,5-Diamino-6-(5-phospho-D-ribosylamino)pyrimidin-4(3H)-one + 2 Orthophosphate (R00425, EC 3.5.4.25). Catalysed by GTP cyclohydrolase II: JNUCC41_06780, JNUCC41_22110; 3,4-dihydroxy 2-butanone 4-phosphate synthase / GTP cyclohydrolase II: ribB (JNUCC41_11905).
Step 2: 2,5-Diamino-6-(5-phospho-D-ribosylamino)pyrimidin-4(3H)-one <=> 5-Amino-6-(5'-phosphoribosylamino)uracil. 2,5-Diamino-6-(5-phospho-D-ribosylamino)pyrimidin-4(3H)-one + H2O <=> 5-Amino-6-(5'-phosphoribosylamino)uracil + Ammonia (R03459, EC 3.5.4.26). Catalysed by diaminohydroxyphosphoribosylaminopyrimidine deaminase / 5-amino-6-(5-phosphoribosylamino)uracil reductase: ribD (JNUCC41_06775).
Step 3: 5-Amino-6-(5'-phosphoribosylamino)uracil <=> 5-Amino-6-(5'-phospho-D-ribitylamino)uracil. 5-Amino-6-(5'-phospho-D-ribitylamino)uracil + NADP+ <=> 5-Amino-6-(5'-phosphoribosylamino)uracil + NADPH + H+ (R03458, EC 1.1.1.193). Catalysed by diaminohydroxyphosphoribosylaminopyrimidine deaminase / 5-amino-6-(5-phosphoribosylamino)uracil reductase: ribD.
Step 4: 5-Amino-6-(5'-phospho-D-ribitylamino)uracil <=> 5-Amino-6-(1-D-ribitylamino)uracil. 5-Amino-6-(5'-phospho-D-ribitylamino)uracil + H2O <=> 5-Amino-6-(1-D-ribitylamino)uracil + Orthophosphate (R07280, EC 3.1.3.104). Catalysed by 5-amino-6-(5-phospho-D-ribitylamino)uracil phosphatase: JNUCC41_14940, JNUCC41_22855.
Step 5: New starting compound: D-Ribulose 5-phosphate <=> L-3,4-Dihydroxybutan-2-one 4-phosphate. D-Ribulose 5-phosphate <=> L-3,4-Dihydroxybutan-2-one 4-phosphate + Formate (R07281, EC 4.1.99.12). Catalysed by 3,4-dihydroxy 2-butanone 4-phosphate synthase / GTP cyclohydrolase II: ribB.
Step 6: 5-Amino-6-(1-D-ribitylamino)uracil + L-3,4-Dihydroxybutan-2-one 4-phosphate <=> 6,7-Dimethyl-8-(D-ribityl)lumazine. 5-Amino-6-(1-D-ribitylamino)uracil + L-3,4-Dihydroxybutan-2-one 4-phosphate <=> 6,7-Dimethyl-8-(D-ribityl)lumazine + 2 H2O + Orthophosphate (R04457, EC 2.5.1.78). Catalysed by 6,7-dimethyl-8-ribityllumazine synthase: JNUCC41_11910.
Step 7: 6,7-Dimethyl-8-(D-ribityl)lumazine <=> Riboflavin. 2 6,7-Dimethyl-8-(D-ribityl)lumazine <=> Riboflavin + 5-Amino-6-(1-D-ribitylamino)uracil (R00066, EC 2.5.1.9). Catalysed by riboflavin synthase: ribE (JNUCC41_11900).
Step 8: Riboflavin <=> FMN. ATP + Riboflavin <=> ADP + FMN (R00549, EC 2.7.1.26). Catalysed by riboflavin kinase / FMN adenylyltransferase: ribF (JNUCC41_17220), JNUCC41_24865.
Step 9: FMN <=> FAD. ATP + FMN <=> Diphosphate + FAD (R00161, EC 2.7.7.2). Catalysed by riboflavin kinase / FMN adenylyltransferase: ribF, JNUCC41_24865.

Reaction sequence 15:
Step 1: Oxaloacetate <=> Phosphoenolpyruvate. ATP + Oxaloacetate <=> ADP + Phosphoenolpyruvate + CO2 (R00341, EC 4.1.1.49). Catalysed by phosphoenolpyruvate carboxykinase (ATP): pckA (JNUCC41_05940).
Step 2: Phosphoenolpyruvate <=> 2-Phospho-D-glycerate. Reaction R00658 (eno), as in step 9 of reaction sequence 9.
Step 3: 2-Phospho-D-glycerate <=> 3-Phospho-D-glycerate. Reaction R01518 (JNUCC41_03790, JNUCC41_17465, JNUCC41_07340), as in step 8 of reaction sequence 9.
Step 4: 3-Phospho-D-glycerate <=> 3-Phospho-D-glyceroyl phosphate. Reaction R01512 (JNUCC41_07350), as in step 7 of reaction sequence 9.
Step 5: 3-Phospho-D-glyceroyl phosphate <=> D-Glyceraldehyde 3-phosphate. Reaction R01061 (gap, JNUCC41_01315), as in step 6 of reaction sequence 9. Alternatively: Reaction R01063 (JNUCC41_01315), as in step 6 of reaction sequence 9.
Step 6: D-Glyceraldehyde 3-phosphate <=> Glycerone phosphate. Reaction R01015 (JNUCC41_07345), as in step 5 of reaction sequence 9.
Step 7: Glycerone phosphate + D-Glyceraldehyde 3-phosphate <=> D-Fructose 1,6-bisphosphate. Reaction R01068 (JNUCC41_08170, JNUCC41_13900), as in step 4 of reaction sequence 9.
Step 8: D-Fructose 1,6-bisphosphate <=> D-Fructose 6-phosphate. D-Fructose 1,6-bisphosphate + H2O <=> D-Fructose 6-phosphate + Orthophosphate (R00762, EC 3.1.3.11). Catalysed by fructose-1,6-bisphosphatase II: glpX (JNUCC41_08155).

Reaction sequence 16:
Step 1: D-Glyceraldehyde 3-phosphate + Pyruvate <=> 1-Deoxy-D-xylulose 5-phosphate. Pyruvate + D-Glyceraldehyde 3-phosphate <=> 1-Deoxy-D-xylulose 5-phosphate + CO2 (R05636, EC 2.2.1.7). Catalysed by 1-deoxy-D-xylulose-5-phosphate synthase: JNUCC41_25735.
Step 2: 1-Deoxy-D-xylulose 5-phosphate <=> 2-C-Methyl-D-erythritol 4-phosphate. 2-C-Methyl-D-erythritol 4-phosphate + NADP+ <=> 1-Deoxy-D-xylulose 5-phosphate + NADPH + H+ (R05688, EC 1.1.1.267). Catalysed by 1-deoxy-D-xylulose-5-phosphate reductoisomerase: JNUCC41_17160.
Step 3: 2-C-Methyl-D-erythritol 4-phosphate <=> 4-(Cytidine 5'-diphospho)-2-C-methyl-D-erythritol. 2-C-Methyl-D-erythritol 4-phosphate + CTP <=> 4-(Cytidine 5'-diphospho)-2-C-methyl-D-erythritol + Diphosphate (R05633, EC 2.7.7.60). Catalysed by 2-C-methyl-D-erythritol 4-phosphate cytidylyltransferase: JNUCC41_09540.
Step 4: 4-(Cytidine 5'-diphospho)-2-C-methyl-D-erythritol <=> 2-Phospho-4-(cytidine 5'-diphospho)-2-C-methyl-D-erythritol. 4-(Cytidine 5'-diphospho)-2-C-methyl-D-erythritol + ATP <=> 2-Phospho-4-(cytidine 5'-diphospho)-2-C-methyl-D-erythritol + ADP (R05634, EC 2.7.1.148). Catalysed by 4-diphosphocytidyl-2-C-methyl-D-erythritol kinase: JNUCC41_09230.
Step 5: 2-Phospho-4-(cytidine 5'-diphospho)-2-C-methyl-D-erythritol <=> 2-C-Methyl-D-erythritol 2,4-cyclodiphosphate. 2-Phospho-4-(cytidine 5'-diphospho)-2-C-methyl-D-erythritol <=> 2-C-Methyl-D-erythritol 2,4-cyclodiphosphate + CMP (R05637, EC 4.6.1.12). Catalysed by 2-C-methyl-D-erythritol 2,4-cyclodiphosphate synthase: JNUCC41_09545.
Step 6: 2-C-Methyl-D-erythritol 2,4-cyclodiphosphate <=> 1-Hydroxy-2-methyl-2-butenyl 4-diphosphate. 2-C-Methyl-D-erythritol 2,4-cyclodiphosphate + 2 Reduced ferredoxin <=> 1-Hydroxy-2-methyl-2-butenyl 4-diphosphate + H2O + 2 Oxidized ferredoxin (R08689, EC 1.17.7.1). Catalysed by (E)-4-hydroxy-3-methylbut-2-enyl-diphosphate synthase: ispG (JNUCC41_26110). Alternatively: 1-Hydroxy-2-methyl-2-butenyl 4-diphosphate + H2O + Oxidized flavodoxin <=> 2-C-Methyl-D-erythritol 2,4-cyclodiphosphate + Reduced flavodoxin (R10859, EC 1.17.7.3). Catalysed by (E)-4-hydroxy-3-methylbut-2-enyl-diphosphate synthase: ispG.
Step 7: 1-Hydroxy-2-methyl-2-butenyl 4-diphosphate <=> Isopentenyl diphosphate. 1-Hydroxy-2-methyl-2-butenyl 4-diphosphate + 2 Reduced ferredoxin + 2 H+ <=> Isopentenyl diphosphate + 2 Oxidized ferredoxin + H2O (R05884, EC 1.17.7.4). Catalysed by 4-hydroxy-3-methylbut-2-en-1-yl diphosphate reductase: JNUCC41_26160.
Step 8: Isopentenyl diphosphate <=> Dimethylallyl diphosphate (R01123, EC 5.3.3.2). Catalysed by isopentenyl-diphosphate Delta-isomerase: JNUCC41_25135.

Reaction sequence 17:
Step 1: L-Glutamyl-tRNA(Glu) <=> (S)-4-Amino-5-oxopentanoate. L-Glutamyl-tRNA(Glu) + NADPH + H+ <=> (S)-4-Amino-5-oxopentanoate + tRNA(Glu) + NADP+ (R04109, EC 1.2.1.70). Catalysed by glutamyl-tRNA reductase: JNUCC41_00905.
Step 2: (S)-4-Amino-5-oxopentanoate <=> 5-Aminolevulinate. 5-Aminolevulinate <=> (S)-4-Amino-5-oxopentanoate (R02272, EC 5.4.3.8). Catalysed by glutamate-1-semialdehyde 2,1-aminomutase: hemL (JNUCC41_00880), JNUCC41_12745, JNUCC41_18095.
Step 3: 5-Aminolevulinate <=> Porphobilinogen. 2 5-Aminolevulinate <=> Porphobilinogen + 2 H2O (R00036, EC 4.2.1.24). Catalysed by porphobilinogen synthase: hemB (JNUCC41_00885).
Step 4: Porphobilinogen <=> Hydroxymethylbilane. 4 Porphobilinogen + H2O <=> Hydroxymethylbilane + 4 Ammonia (R00084, EC 2.5.1.61). Catalysed by hydroxymethylbilane synthase: hemC (JNUCC41_00895).
Step 5: Hydroxymethylbilane <=> Uroporphyrinogen III. Hydroxymethylbilane <=> Uroporphyrinogen III + H2O (R03165, EC 4.2.1.75). Catalysed by uroporphyrinogen-III synthase: JNUCC41_00890, JNUCC41_01855; uroporphyrinogen III methyltransferase / synthase: cobA (JNUCC41_01850).
Step 6: Uroporphyrinogen III <=> Coproporphyrinogen III. Uroporphyrinogen III <=> Coproporphyrinogen III + 4 CO2 (R03197, EC 4.1.1.37). Catalysed by uroporphyrinogen decarboxylase: hemE (JNUCC41_14705).
Step 7: Coproporphyrinogen III <=> Coproporphyrin III. Coproporphyrinogen III + 3 Oxygen <=> Coproporphyrin III + 3 Hydrogen peroxide (R04178, EC 1.3.3.15). Catalysed by protoporphyrinogen/coproporphyrinogen III oxidase: JNUCC41_10130.
Step 8: Coproporphyrin III <=> Fe-coproporphyrin III. Fe-coproporphyrin III + 2 H+ <=> Coproporphyrin III + Fe2+ (R11329, EC 4.99.1.9). Catalysed by protoporphyrin/coproporphyrin ferrochelatase: hemH (JNUCC41_14710).
Step 9: Fe-coproporphyrin III <=> Heme. Fe-coproporphyrin III + 2 Hydrogen peroxide <=> Heme + 2 CO2 + 4 H2O (R11522, EC 1.3.98.5). Catalysed by hydrogen peroxide-dependent heme synthase: JNUCC41_08315.

Reaction sequence 18:
Step 1: ADP <=> dADP. dADP + Thioredoxin disulfide + H2O <=> Thioredoxin + ADP (R02017, EC 1.17.4.1). Catalysed by ribonucleoside-diphosphate reductase alpha chain: JNUCC41_14160, JNUCC41_25865; ribonucleoside-diphosphate reductase beta chain: JNUCC41_14155, JNUCC41_19870, JNUCC41_22645.
Step 2: dADP <=> dATP. ATP + dADP <=> ADP + dATP (R01137, EC 2.7.4.6). Catalysed by nucleoside-diphosphate kinase: ndk (JNUCC41_25045).
Step 3: New starting compound: GDP <=> dGDP. dGDP + Thioredoxin disulfide + H2O <=> GDP + Thioredoxin (R02019, EC 1.17.4.1). Catalysed by ribonucleoside-diphosphate reductase alpha chain: JNUCC41_14160, JNUCC41_25865; ribonucleoside-diphosphate reductase beta chain: JNUCC41_14155, JNUCC41_19870, JNUCC41_22645.
Step 4: dGDP <=> dGTP. ATP + dGDP <=> ADP + dGTP (R01857, EC 2.7.4.6). Catalysed by nucleoside-diphosphate kinase: ndk.
Step 5: New starting compound: CDP <=> dCDP. dCDP + Thioredoxin disulfide + H2O <=> Thioredoxin + CDP (R02024, EC 1.17.4.1). Catalysed by ribonucleoside-diphosphate reductase alpha chain: JNUCC41_14160, JNUCC41_25865; ribonucleoside-diphosphate reductase beta chain: JNUCC41_14155, JNUCC41_19870, JNUCC41_22645.
Step 6: dCDP <=> dCTP. ATP + dCDP <=> ADP + dCTP (R02326, EC 2.7.4.6). Catalysed by nucleoside-diphosphate kinase: ndk.
Step 7: New starting compound: UDP <=> dUDP. dUDP + Thioredoxin disulfide + H2O <=> Thioredoxin + UDP (R02018, EC 1.17.4.1). Catalysed by ribonucleoside-diphosphate reductase alpha chain: JNUCC41_14160, JNUCC41_25865; ribonucleoside-diphosphate reductase beta chain: JNUCC41_14155, JNUCC41_19870, JNUCC41_22645.
Step 8: dUDP <=> dUTP. ATP + dUDP <=> ADP + dUTP (R02331, EC 2.7.4.6). Catalysed by nucleoside-diphosphate kinase: ndk.

Reaction sequence 19:
Step 1: L-Glutamyl-tRNA(Glu) <=> (S)-4-Amino-5-oxopentanoate. Reaction R04109 (JNUCC41_00905), as in step 1 of reaction sequence 17.
Step 2: (S)-4-Amino-5-oxopentanoate <=> 5-Aminolevulinate. Reaction R02272 (hemL, JNUCC41_12745, JNUCC41_18095), as in step 2 of reaction sequence 17.
Step 3: 5-Aminolevulinate <=> Porphobilinogen. Reaction R00036 (hemB), as in step 3 of reaction sequence 17.
Step 4: Porphobilinogen <=> Hydroxymethylbilane. Reaction R00084 (hemC), as in step 4 of reaction sequence 17.
Step 5: Hydroxymethylbilane <=> Uroporphyrinogen III. Reaction R03165 (JNUCC41_00890, JNUCC41_01855, cobA), as in step 5 of reaction sequence 17.
Step 6: Uroporphyrinogen III <=> Precorrin 2. 2 S-Adenosyl-L-methionine + Uroporphyrinogen III <=> 2 S-Adenosyl-L-homocysteine + Precorrin 2 (R03194, EC 2.1.1.107). Catalysed by uroporphyrin-III C-methyltransferase: cobA (JNUCC41_20255), cobA (JNUCC41_22530); uroporphyrinogen III methyltransferase / synthase: cobA.
Step 7: Precorrin 2 <=> Sirohydrochlorin. Precorrin 2 + NAD+ <=> Sirohydrochlorin + NADH + H+ (R03947, EC 1.3.1.76). Catalysed by precorrin-2 dehydrogenase: JNUCC41_22520.
Step 8: Sirohydrochlorin <=> Siroheme. Siroheme + 2 H+ <=> Fe2+ + Sirohydrochlorin (R02864, EC 4.99.1.4). Catalysed by sirohydrochlorin ferrochelatase: JNUCC41_22525.

Reaction sequence 20:
Step 1: GTP <=> Formamidopyrimidine nucleoside triphosphate. Reaction R00428 (folE), as in step 1 of reaction sequence 4.
Step 2: Formamidopyrimidine nucleoside triphosphate <=> 2,5-Diaminopyrimidine nucleoside triphosphate. Reaction R05046 (folE), as in step 2 of reaction sequence 4.
Step 3: 2,5-Diaminopyrimidine nucleoside triphosphate <=> 2,5-Diamino-6-(5'-triphosphoryl-3',4'-trihydroxy-2'-oxopentyl)-amino-4-oxopyrimidine. Reaction R05048 (folE), as in step 3 of reaction sequence 4.
Step 4: 2,5-Diamino-6-(5'-triphosphoryl-3',4'-trihydroxy-2'-oxopentyl)-amino-4-oxopyrimidine <=> 7,8-Dihydroneopterin 3'-triphosphate. Reaction R04639 (folE), as in step 4 of reaction sequence 4.
Step 5: 7,8-Dihydroneopterin 3'-triphosphate <=> 6-Carboxy-5,6,7,8-tetrahydropterin. 7,8-Dihydroneopterin 3'-triphosphate + H2O <=> 6-Carboxy-5,6,7,8-tetrahydropterin + Acetaldehyde + Triphosphate (R09959, EC 4.1.2.50). Catalysed by 6-pyruvoyltetrahydropterin/6-carboxytetrahydropterin synthase: queD (JNUCC41_02215).

The pathway described above: Metabolic pathways - Peribacillus sp. JNUCC41
KEGG pathway perj01100
